Stanieria-Cyanosphaera (paromita98/RECONSTRUCTION-OF-GENOME-SCALE-METABOLIC-MODEL): L-homophenylalanine biosynthesis
Organism: Stanieria cyanosphaera
3 reactions and 2 genes.

1. L-phenylalanine:pyruvate aminotransferase (rxn00491_c0), EC 2.6.1.58
   Pyruvate + L-Phenylalanine ⇌ L-Alanine + Phenylpyruvate  (cytosol)

2. L-tyrosine:pyruvate aminotransferase (rxn16114_c0), EC 2.6.1.58
   Pyruvate + L-Tyrosine ⇌ L-Alanine + p-hydroxyphenylpyruvate  (cytosol)

3. L-Phenylalanine:2-oxoglutarate aminotransferase (rxn00493_c0), EC 2.6.1.1, 2.6.1.57, 2.6.1.27
   2-Oxoglutarate + L-Phenylalanine ⇌ L-Glutamate + Phenylpyruvate  (cytosol)
   Genes: NC_019748_1_1946043_1944889 or NC_019748_1_3324327_3325463